Path2Models BMID000000141908: Cyanoamino acid metabolism
Organism: Dickeya dadantii (strain 3937)
10 reactions and 17 genes.
The model assigns no subsystems; reactions are grouped by the KEGG pathway of their KEGG reaction, so a group may be only a fragment of its pathway. Arrows are two-way because the pipeline did not curate directions.

1. 5,10-Methylenetetrahydrofolate:glycine hydroxymethyltransferase (MNXR2619_i), EC 2.1.2.1
   (6R)-5,10-methylenetetrahydrofolate + H2O + glycine ⇌ L-serine + (6S)-5,6,7,8-tetrahydrofolate  (intracellular)
   Genes: Dda3937_02384 or Dda3937_02308 or MetaCyc_GHFQ_3413_MONOMER
   KEGG R00945

2. (5-Glutamyl)-peptide:amino-acid 5-glutamyltransferase (MNXR41383_i), EC 2.3.2.2
   H2O + gamma-Glutamyl-beta-cyanoalanine ⇌ H(+) + 3-cyano-L-alaninate + L-glutamate  (intracellular)
   Genes: Dda3937_00911 or Dda3937_01862
   KEGG R03970

3. gamma-Glutamyl-beta-aminopropiononitrile amidohydrolase (MNXR59575_i), EC 2.3.2.2
   H2O + gamma-glutamyl-beta-aminopropiononitrile ⇌ β-aminopropionitrile + L-glutamate  (intracellular)
   Genes: Dda3937_00911 or Dda3937_01862
   KEGG R03971

4. RXN-5341.c (MNXR22682_i), EC 3.2.1.21
   H2O + linamarin ⇌ beta-D-glucose + 2-hydroxy-2-methylpropanenitrile  (intracellular)
   Genes: Dda3937_02895 or Dda3937_03745 or MetaCyc_GHFQ_1840_MONOMER or MetaCyc_GHFQ_1897_MONOMER or MetaCyc_GHFQ_3792_MONOMER or MetaCyc_GHFQ_3793_MONOMER or MetaCyc_GHFQ_3804_MONOMER
   KEGG R10040

5. RXN-9674.c (MNXR23958_i), EC 3.2.1.21
   beta-D-glucose + (2R)-2-hydroxy-2-methylbutanenitrile ⇌ lotaustralin + H2O  (intracellular)
   Genes: Dda3937_02895 or Dda3937_03745 or MetaCyc_GHFQ_1840_MONOMER or MetaCyc_GHFQ_1897_MONOMER or MetaCyc_GHFQ_3792_MONOMER or MetaCyc_GHFQ_3793_MONOMER or MetaCyc_GHFQ_3804_MONOMER
   KEGG R10039

6. RXN-9588.c (MNXR12066_i), EC 3.2.1.-, 3.2.1.21
   H2O + dhurrin ⇌ beta-D-glucose + (S)-4-hydroxymandelonitrile  (intracellular)
   Genes: Dda3937_02895 or Dda3937_03745
   KEGG R10035

7. amygdalin beta-glucosidase (MNXR8496_i), EC 3.2.1.117, 3.2.1.21
   H2O + (R)-amygdalin ⇌ (R)-prunasin + D-glucopyranose  (intracellular)
   Genes: Dda3937_02895 or Dda3937_03745
   KEGG R02985

8. (R)-Prunasin beta-D-glucohydrolase (MNXR8497_i), EC 3.2.1.118, 3.2.1.21
   H2O + (R)-prunasin ⇌ mandelonitrile + D-glucopyranose  (intracellular)
   Genes: Dda3937_02895 or Dda3937_03745
   KEGG R02558

9. L-Asparagine amidohydrolase (MNXR842_i), EC 3.5.1.1, 3.5.1.38, 3.5.5.4
   NH4(+) + L-aspartate(1-) ⇌ L-asparagine zwitterion + H2O  (intracellular)
   Genes: Dda3937_01931 or Dda3937_04331 or MetaCyc_GHFQ_1159_MONOMER or MetaCyc_GHFQ_2241_MONOMER or MetaCyc_GHFQ_4472_MONOMER
   KEGG R00485

10. L-aspartate:ammonia ligase (AMP-forming) (MNXR844_i), EC 6.3.1.1, 6.3.5.4
   H(+) + diphosphate(3-) + AMP + L-asparagine zwitterion ⇌ NH4(+) + ATP + L-aspartate(1-)  (intracellular)
   Genes: Dda3937_01931 or Dda3937_04331
   KEGG R00483

Genes: Dda3937_01931, Dda3937_04331, MetaCyc_GHFQ_1159_MONOMER, MetaCyc_GHFQ_2241_MONOMER, MetaCyc_GHFQ_4472_MONOMER, Dda3937_02384, Dda3937_02308, MetaCyc_GHFQ_3413_MONOMER, Dda3937_00911, Dda3937_01862, Dda3937_02895, Dda3937_03745, MetaCyc_GHFQ_1840_MONOMER, MetaCyc_GHFQ_1897_MONOMER, MetaCyc_GHFQ_3792_MONOMER, MetaCyc_GHFQ_3793_MONOMER, MetaCyc_GHFQ_3804_MONOMER